Carbon fixation pathways in prokaryotes - Bifidobacterium catenulatum DSM 16992 = JCM 1194 = LMG 11043
KEGG pathway bcat00720
Organism: Bifidobacterium catenulatum DSM 16992 = JCM 1194 = LMG 11043 (Prokaryotes > Bacteria > Actinomycetota > Bifidobacterium)
Genes are placed on KEGG's reference pathway by orthology. The organism may not use every step.
Only part of this genome's gene assignments is listed here.
Class: Metabolism > Energy metabolism

Carbon fixation is an important pathway for autotrophs living in various environments. Plants and cyanobacteria fix CO2 as organic compounds using solar energy mainly by the reductive pentose phosphate cycle (also called Calvin cycle, Calvin-Benson cycle, or Calvin-Benson-Bassham cycle). There are, at least, five additional carbon fixation pathways known to exist in autotrophic bacteria and archaea, which differ in reducing compounds, energy source, and oxygen sensitivity of enzymes. (i) The reductive citric acid cycle (Arnon-Buchanan cycle) is found in microaerophiles and anaerobes, such as green sulfur bacteria. In one complete turn of this cycle, four molecules of CO2 are fixed by the enzymes that are sensitive to oxygen, resulting in the production of one molecule of oxaloacetate, which is itself an intermediate of the cycle. (ii) The reductive acetyl-CoA pathway (Wood-Ljungdahl pathway) is found in strictly anaerobic bacteria and archaea (Proteobacteria, Planctomycetes, Spirochaetes, and Euryarchaeota), some of which are methane-forming. A bifunctional enzyme, carbon monoxide dehydrogenase/acetyl-CoA synthase, catalyzes the reactions from CO2 to CO and from CO2 to a methyl group, and then to generate acetyl-CoA. (iii) The 3-hydroxypropionate bicycle is found in some green non-sulphur bacteria of the family Chloroflexaceae. In one complete turn of this bicycle, three molecules of bicarbonate are converted into one molecule of pyruvate. In addition, this bicycle provides the secondary benefit of useful intermediates for biosynthesis: acetyl-CoA, glyoxylate, and succinyl-CoA. (iv) The hydroxypropionate-hydroxybutyrate cycle is found in aerobic Crenarchaeota, Acidianus, Metallosphaera, and Sulfolobales. Some of the intermediates and the carboxylation reactions are the same as in the 3-hydroxypropionate bicycle. One complete turn of this cycle generates two molecules of acetyl-CoA, one of which is reutilized in the the cycle and the other is removed for cell material biosynthesis. (v) The dicarboxylate-hydroxybutyrate cycle was named after its intermediates: succinate (a kind of dicarboxylate) and hydroxybutyrate. This cycle has been found only in Ignicoccus hospitals, a strictly anaerobic hyperthermophilic archaea. Recent genome study suggests that this cycle may exist in Desulfurococcales (to which Ignicoccus belongs) and Thermoproteales (a taxon close to the origin of archaea). The first half of the cycle, from acetyl-CoA to succinate-CoA, corresponds to the reductive citric acid cycle and the latter half of the cycle, from succinate-CoA to two molecules of acetyl-CoA, corresponds to the hydroxypropionate-hydroxybutyrate cycle.

## Phosphate acetyltransferase-acetate kinase pathway, acetyl-CoA => acetate (module M00579, complete in this genome)
1. Acetyl-CoA <=> Acetyl phosphate. Acetyl-CoA + Orthophosphate <=> CoA + Acetyl phosphate (R00230, EC 2.3.1.8). Catalysed by phosphate acetyltransferase: BBCT_0733.
2. Acetyl phosphate <=> Acetate. ATP + Acetate <=> ADP + Acetyl phosphate (R00315, EC 2.7.2.1). Catalysed by acetate kinase: BBCT_0734.

## Further reactions
  Succinate <=> Fumarate. Quinone + Succinate <=> Hydroquinone + Fumarate (R02164, EC 1.3.5.1). Catalysed by succinate dehydrogenase flavoprotein subunit: BBCT_0597; succinate dehydrogenase iron-sulfur subunit: BBCT_0596.
  Phosphoenolpyruvate => Oxaloacetate. Orthophosphate + Oxaloacetate <=> H2O + Phosphoenolpyruvate + CO2 (R00345, EC 4.1.1.31). Catalysed by phosphoenolpyruvate carboxylase: BBCT_0015.
  Succinate => Succinyl-CoA. ATP + Succinate + CoA <=> ADP + Orthophosphate + Succinyl-CoA (R00405, EC 6.2.1.5). Catalysed by succinyl-CoA synthetase alpha subunit: BBCT_0965; succinyl-CoA synthetase beta subunit: BBCT_0966.
  2-Oxoglutarate => Isocitrate. Isocitrate + NADP+ <=> 2-Oxoglutarate + CO2 + NADPH + H+ (R00267, EC 1.1.1.42). Catalysed by isocitrate dehydrogenase: BBCT_0884.
  Isocitrate => cis-Aconitate. Isocitrate <=> cis-Aconitate + H2O (R01900, EC 4.2.1.3). Catalysed by aconitate hydratase: BBCT_1161.
  cis-Aconitate => Citrate. Citrate <=> cis-Aconitate + H2O (R01325, EC 4.2.1.3). Catalysed by aconitate hydratase: BBCT_1161.
  Formate + Tetrahydrofolate => 10-Formyltetrahydrofolate. Tetrahydrofolate + Formate + ATP <=> ADP + Orthophosphate + 10-Formyltetrahydrofolate (R00943, EC 6.3.4.3). Catalysed by formate--tetrahydrofolate ligase: BBCT_0152.
  10-Formyltetrahydrofolate => 5,10-Methenyltetrahydrofolate. 5,10-Methenyltetrahydrofolate + H2O <=> 10-Formyltetrahydrofolate + H+ (R01655, EC 3.5.4.9). Catalysed by methylenetetrahydrofolate dehydrogenase (NADP+) / methenyltetrahydrofolate cyclohydrolase: BBCT_0700.
  5,10-Methenyltetrahydrofolate => 5,10-Methylenetetrahydrofolate. 5,10-Methylenetetrahydrofolate + NADP+ <=> 5,10-Methenyltetrahydrofolate + NADPH (R01220, EC 1.5.1.5). Catalysed by methylenetetrahydrofolate dehydrogenase (NADP+) / methenyltetrahydrofolate cyclohydrolase: BBCT_0700.
  5,10-Methylenetetrahydrofolate => 5-Methyltetrahydrofolate. 5-Methyltetrahydrofolate + NAD+ <=> 5,10-Methylenetetrahydrofolate + NADH + H+ (R07168, EC 1.5.1.54). Catalysed by methylenetetrahydrofolate reductase (NADH): BBCT_0860.

## Modules complete in this genome
  Phosphate acetyltransferase-acetate kinase pathway, acetyl-CoA => acetate (M00579)
